One subsystem of Tepidimicrobiaceae_MAG_09__testmultiplegenomes_RAST_fbamodel_SEED_model (TheMEMOLab/SalmonMicrobialGenomeAtlas_SMGA), a genome-scale metabolic model of an organism or community that the file does not name: 13 reactions and 4 genes.
The model file names no subsystems; reactions are grouped by the subsystem or pathway that their identifiers have in BiGG, VMH, KEGG or MetaCyc, so a group may be only a fragment of its pathway.

reaction | equation | compartment | EC | gene rule | PMID
L-Tyrosine:2-oxoglutarate aminotransferase | 2-Oxoglutarate + L-Tyrosine ⇌ L-Glutamate + p-hydroxyphenylpyruvate | cytosol_0 | 2.6.1.1, 2.6.1.5, 2.6.1.57 | (Tepidimicrobiaceae_MAG_09__testmultiplegenomes.RAST.CDS.1693 or Tepidimicrobiaceae_MAG_09__testmultiplegenomes.RAST.CDS.1355) or (Tepidimicrobiaceae_MAG_09__testmultiplegenomes.RAST.CDS.773 and Tepidimicrobiaceae_MAG_09__testmultiplegenomes.RAST.CDS.773) | -
Chorismate hydroxymutase | Chorismate → Isochorismate | cytosol_0 | 5.4.4.2, 5.4.99.6 | unknown gene | -
chorismate pyruvate-lyase (4-hydroxybenzoate-forming) | Chorismate → Pyruvate + 4-Hydroxybenzoate | cytosol_0 | 4.1.3.40 | unknown gene | -
all trans octaprenyl diphosphate 4 hydroxybenzoate 3 octaprenyltransferase | 4-Hydroxybenzoate + Farnesylfarnesylgeraniol → PPi + H+ + 3-Octaprenyl-4-hydroxybenzoate | cytosol_0 | 2.5.1.-, 2.5.1.39 | unknown gene | -
3 octaprenyl 4 hydroxybenzoate carboxy lyase | H+ + 3-Octaprenyl-4-hydroxybenzoate → CO2 + 2-Octaprenylphenol | cytosol_0 | 4.1.1.- | unknown gene | -
rxn03394 | NADPH + O2 + H+ + 2-Octaprenylphenol → H2O + NADP + 2-Octaprenyl-6-hydroxyphenol | cytosol_0 | 1.14.13.- | Tepidimicrobiaceae_MAG_09__testmultiplegenomes.RAST.CDS.1948 | -
S adenosyl L methionine 3 all trans octaprenylbenzene 1 2 diol 2 O methyltransferase | S-Adenosyl-L-methionine + 2-Octaprenyl-6-hydroxyphenol → H+ + S-Adenosyl-homocysteine + 2-Octaprenyl-6-methoxyphenol | cytosol_0 | 2.1.1.222 | unknown gene | -
rxn03396 | O2 + 2-Octaprenyl-6-methoxyphenol + NADPH → 2-Octaprenyl-6-methoxy-1,4-benzoquinone + H2O + NADP + H+ | cytosol_0 | 1.14.13.- | unknown gene | -
rxn03397_c0 | 2-Octaprenyl-6-methoxy-1,4-benzoquinone + S-Adenosyl-L-methionine → S-Adenosyl-homocysteine + H+ + 2-Octaprenyl-3-methyl-6-methoxy-1,4-benzoquinone | cytosol_0 | 2.1.1.201 | unknown gene | -
2 Octaprenyl 3 methyl 6 methoxy 1 4 benzoquinone NADPH2 oxygen oxidoreductase | O2 + 2-Octaprenyl-3-methyl-6-methoxy-1,4-benzoquinone + NADPH + H+ → H2O + NADP + 2-Octaprenyl-3-methyl-5-hydroxy-6-methoxy-1,4-benzoquinone | cytosol_0 | 1.14.13.- | unknown gene | -
3-demethylubiquinone-9 3-o-methyltransferase | 2-Octaprenyl-3-methyl-5-hydroxy-6-methoxy-1,4-benzoquinone + S-Adenosyl-L-methionine → H+ + Ubiquinone-8 + S-Adenosyl-homocysteine | cytosol_0 | 2.1.1.64 | unknown gene | -
1R 6R 6 hydroxy 2 succinylcyclohexa 2 4 diene 1 carboxylate hydrolyase 2 succinylbenzoate forming | SHCHC → H2O + Succinylbenzoate | cytosol_0 | 4.2.1.113 | unknown gene | -
O-Succinylbenzoate:CoA ligase (AMP-forming) | CoA + Succinylbenzoate + ATP → AMP + H+ + PPi + Succinylbenzoyl-CoA | cytosol_0 | 6.2.1.26 | unknown gene | -

Subsystem: Ubiquinone and other terpenoid-quinone biosynthesis